One subsystem of AGORA2 Escherichia coli KTE221, a genome-scale metabolic model of Escherichia coli KTE221, version 2.01: 185 reactions and 4 genes.

1. 1-hydroxy S-ibuprofen beta-glucuronidase
   1-hydroxy S-ibuprofen-glucuronide + Water => 1-hydroxy S-ibuprofen + D-glucuronate + proton  (cytosol)
   Genes: 1181767.3.2065_56.peg

2. 1-OH-midazolam-glucuronide beta-glucuronidase
   1-OH-midazolam-glucuronide + Water => 1-OH-midazolam + D-glucuronate  (cytosol)
   Genes: 1181767.3.2065_56.peg

3. 2-hydroxy-atorvastatin-acyl-glucuronide beta-glucuronidase
   2-hydroxy-atorvastatin-acyl-glucuronide + Water => 2-hydroxy-atorvastatin-acid / ortho-hydroxy-atorvastatin acid + D-glucuronate + proton  (cytosol)
   Genes: 1181767.3.2065_56.peg

4. 2-hydroxy-atorvastatin-lactone-glucuronide beta-glucuronidase
   2-hydroxy-atorvastatin-lactone-glucuronide + Water => 2-hydroxy-atorvastatin-lactone / ortho-hydroxy-atorvastatin lactone + D-glucuronate  (cytosol)
   Genes: 1181767.3.2065_56.peg

5. 2-hydroxy-S-ibuprofen beta-glucuronidase
   2-hydroxy S-ibuprofen-glucuronide + Water => 2-hydroxy-S-ibuprofen + D-glucuronate + proton  (cytosol)
   Genes: 1181767.3.2065_56.peg

6. 2-Hydroxy Carbamazepine Glucuronide beta-glucuronidase
   2-Hydroxy Carbamazepine Glucuronide + Water => 2-Hydroxycarbamazepine + D-glucuronate  (cytosol)
   Genes: 1181767.3.2065_56.peg

7. 2-Hydroxymetronidazole Glucuronide beta-glucuronidase
   2-Hydroxymetronidazole Glucuronide + Water => 2-Hydroxymetronidazole + D-glucuronate  (cytosol)
   Genes: 1181767.3.2065_56.peg

8. 3-hydroxy S-ibuprofen beta-glucuronidase
   3-hydroxy S-ibuprofen-glucuronide + Water => 3-hydroxy S-ibuprofen + D-glucuronate + proton  (cytosol)
   Genes: 1181767.3.2065_56.peg

9. 3-Hydroxy Carbamazepine Glucuronide beta-glucuronidase
   3-Hydroxy Carbamazepine Glucuronide + Water => 3-Hydroxycarbamazepine + D-glucuronate  (cytosol)
   Genes: 1181767.3.2065_56.peg

10. 3-Hydroxydesloratadine Glucuronide beta-glucuronidase
   3-Hydroxydesloratadine Glucuronide + Water => 3-Hydroxydesloratadine + D-glucuronate  (cytosol)
   Genes: 1181767.3.2065_56.peg

11. 3-Hydroxy N-Desethylamiodarone Glucuronide (3-Hydroxy_MDEA_Glc) (M15) beta-glucuronidase
   3-Hydroxy N-Desethylamiodarone Glucuronide (3-Hydroxy_MDEA_Glc) (M15) + Water => 3-Hydroxy N-Desethylamiodarone (3-Hydroxy_MDEA) (M8) + D-glucuronate  (cytosol)
   Genes: 1181767.3.2065_56.peg

12. 3-Hydroxymorphinan O-Glucuronide beta-glucuronidase
   3-Hydroxymorphinan O-Glucuronide + Water => 3-Hydroxymorphinan + D-glucuronate  (cytosol)
   Genes: 1181767.3.2065_56.peg

13. 4-Dehydroxytempol 1-O-Glucuronide beta-glucuronidase
   4-Dehydroxytempol 1-O-Glucuronide + Water => 4-Dehydroxytempol + D-glucuronate + proton  (cytosol)
   Genes: 1181767.3.2065_56.peg

14. 4-OH-midazolam-glucuronide beta-glucuronidase
   4-OH-midazolam-glucuronide + Water => 4-OH-midazolam + D-glucuronate  (cytosol)
   Genes: 1181767.3.2065_56.peg

15. 4-Hydroxydiclofenac Glucuronide beta-glucuronidase
   4-Hydroxydiclofenac Glucuronide + Water => 4-Hydroxydiclofenac + D-glucuronate + proton  (cytosol)
   Genes: 1181767.3.2065_56.peg

16. 4-Hydroxybenzyl Ketoprofen Glucuronide beta-glucuronidase
   4-Hydroxybenzyl Ketoprofen Glucuronide + Water => 4-Hydroxybenzyl Ketoprofen + D-glucuronate + proton  (cytosol)
   Genes: 1181767.3.2065_56.peg

17. 4-Hydroxy Levamisole Glucuronide beta-glucuronidase
   4-Hydroxy Levamisole Glucuronide + Water => 4-Hydroxy Levamisole (M1) + D-glucuronate  (cytosol)
   Genes: 1181767.3.2065_56.peg

18. 4-Hydroxymethamphetamine Glucuronide beta-glucuronidase
   4-Hydroxymethamphetamine Glucuronide + Water => 4-Hydroxymethamphetamine + D-glucuronate + proton  (cytosol)
   Genes: 1181767.3.2065_56.peg

19. 4-Hydroxypropranolol Glucuronide beta-glucuronidase
   4-Hydroxypropranolol Glucuronide + Water => 4-Hydroxypropanolol + D-glucuronate  (cytosol)
   Genes: 1181767.3.2065_56.peg

20. 4-Hydroxy Triazolam Glucuronide beta-glucuronidase
   4-Hydroxy Triazolam Glucuronide + Water => 4-Hydroxytriazolam + D-glucuronate  (cytosol)
   Genes: 1181767.3.2065_56.peg

21. 4-Hydroxyvoriconazole Glucuronide beta-glucuronidase
   4-Hydroxyvoriconazole Glucuronide + Water => 4-Hydroxyvoriconazole + D-glucuronate + proton  (cytosol)
   Genes: 1181767.3.2065_56.peg

22. Dihydrouracil Dehydrogenase (NADP) (5,6-dihydro-fluorouracil)
   5,6-Dihydro-5-fluorouracil + Nicotinamide adenine dinucleotide phosphate <=> 5-Fluorouracil + proton + Nicotinamide adenine dinucleotide phosphate - reduced  (cytosol)
   Genes: 1181767.3.2664_36.peg

23. 5-hydroxy-fluvastatin-glucuronide beta-glucuronidase
   5-hydroxy-fluvastatin-glucuronide + Water => 5-hydroxy-fluvastatin + D-glucuronate  (cytosol)
   Genes: 1181767.3.2065_56.peg

24. 5-Hydroxy-Sulfapyridine-O-Glucuronide beta-glucuronidase
   5-Hydroxy-Sulfapyridine-O-Glucuronide + Water => 5-Hydroxy-Sulfapyridine + D-glucuronate + proton  (cytosol)
   Genes: 1181767.3.2065_56.peg

25. 6-beta-OH-gliclazide-glucuronide beta-glucuronidase
   6-beta-OH-gliclazide-glucuronide + Water => 6-beta-OH-gliclazide + D-glucuronate  (cytosol)
   Genes: 1181767.3.2065_56.peg

26. 6-hydroxy-fluvastatin-glucuronide beta-glucuronidase
   6-hydroxy-fluvastatin-glucuronide + Water => 6-hydroxy-fluvastatin + D-glucuronate  (cytosol)
   Genes: 1181767.3.2065_56.peg

27. 7-beta-OH-gliclazide beta-glucuronidase
   7-beta-OH-gliclazide-glucuronide + Water => 7-beta-OH-gliclazide + D-glucuronate  (cytosol)
   Genes: 1181767.3.2065_56.peg

28. 7-hydroxy-Efavirenz Glucuronide beta-glucuronidase
   7-hydroxy-Efavirenz Glucuronide + Water => 7-hydroxy-Efavirenz + D-glucuronate + proton  (cytosol)
   Genes: 1181767.3.2065_56.peg

29. 8 14-Dihydroxyefavirenz Glucuronide beta-glucuronidase
   8,14-Dihydroxyefavirenz Glucuronide + Water => 8,14-Dihydroxyefavirenz + D-glucuronate + proton  (cytosol)
   Genes: 1181767.3.2065_56.peg

30. 8-hydroxy-Efavirenz Glucuronide beta-glucuronidase
   8-hydroxy-Efavirenz Glucuronide + Water => 8-hydroxy-Efavirenz + D-glucuronate + proton  (cytosol)
   Genes: 1181767.3.2065_56.peg

31. 5-aminosalicylic acid acetylation
   5-Aminosalicylic Acid (Mesalamine) + Acetyl-CoA => N-Acetyl-5-Aminosalicylic Acid + Coenzyme A  (cytosol)
   Genes: 1181767.3.1883_48.peg

32. Acetaminophen glucuronide beta-glucuronidase
   Acetaminophen glucuronide + Water => acetaminophen/ paracetamol + D-glucuronate  (cytosol)
   Genes: 1181767.3.2065_56.peg

33. Acetaminophen Glucuronide beta-glucuronidase
   Acetaminophen Glucuronide + Water => acetaminophen/ paracetamol + D-glucuronate  (cytosol)
   Genes: 1181767.3.2065_56.peg

34. Acetyl 4-Aminobenzoylglycine Glucuronide beta-glucuronidase
   Acetyl 4-Aminobenzoylglycine Glucuronide + Water => Acetyl 4-Aminobenzoylglycine + D-glucuronate  (cytosol)
   Genes: 1181767.3.2065_56.peg

35. Glycerone Phosphate Phosphohydrolase (Fostamatinib), periplasmatic
   O2 [periplasm] + R788 (Fostamatinib) [periplasm] => Carbon dioxide [periplasm] + proton [cytosol] + hydrogenphosphate [cytosol] + R406 [periplasm]

36. 4-Hydroxyalprazolam Glucuronide beta-glucuronidase
   4-Hydroxyalprazolam Glucuronide + Water => 4-Hydroxyalprazolam + D-glucuronate  (cytosol)
   Genes: 1181767.3.2065_56.peg

37. Alpha-Hydroxyalprazolam Glucuronide beta-glucuronidase
   Alpha-Hydroxyalprazolam Glucuronide + Water => Alpha-Hydroxyalprazolam + D-glucuronate  (cytosol)
   Genes: 1181767.3.2065_56.peg

38. Desmethylalfentanil Glucuronide (AM14 Glucuronide) beta-glucuronidase
   Desmethylalfentanil Glucuronide (AM14 Glucuronide) + Water => Desmethylalfentanil (AM14) + D-glucuronate + proton  (cytosol)
   Genes: 1181767.3.2065_56.peg

39. AM1c-glucuronide (cyclosporine) beta-glucuronidase
   AM1c-glucuronide (cyclosporine) + Water => AM1c (cyclosporine) + D-glucuronate  (cytosol)
   Genes: 1181767.3.2065_56.peg

40. N-(4-Hydroxyphenyl)Propanamide Glucuronide (AM5 Glucuronide) beta-glucuronidase
   N-(4-Hydroxyphenyl)Propanamide Glucuronide (AM5 Glucuronide) + Water => N-(4-Hydroxyphenyl)Propanamide (AM5) + D-glucuronate + proton  (cytosol)
   Genes: 1181767.3.2065_56.peg

41. Desmethylnoralfentanil Glucuronide (AM6 Glucuronide) beta-glucuronidase
   Desmethylnoralfentanil Glucuronide (AM6 Glucuronide) + Water => Desmethylnoralfentanil (AM6) + D-glucuronate + proton  (cytosol)
   Genes: 1181767.3.2065_56.peg

42. Carboxylamiodarone Glucuronide (M19) beta-glucuronidase
   Carboxylamiodarone Glucuronide (M19) + Water => Carboxylamiodarone (M12) + D-glucuronate + proton  (cytosol)
   Genes: 1181767.3.2065_56.peg

43. Amiodarone Glucuronide (M16) beta-glucuronidase
   Amiodarone Glucuronide (M16) + Water => Amiodarone + D-glucuronate + proton  (cytosol)
   Genes: 1181767.3.2065_56.peg

44. Amantadine M6 Glucuronide beta-glucuronidase
   Amantadine M6 Glucuronide + Water => Oxidation Product Of M3 M6 + D-glucuronate  (cytosol)
   Genes: 1181767.3.2065_56.peg

45. 4-Aminobenzoylglycine Glucuronide beta-glucuronidase
   4-Aminobenzoylglycine Glucuronide + Water => 4-Aminobenzoylglycine + D-glucuronate  (cytosol)
   Genes: 1181767.3.2065_56.peg

46. atorvastatin-acyl-glucuronide / G2 beta-glucuronidase
   atorvastatin-acyl-glucuronide / G2 => atorvastatin-lactone + D-glucuronate  (cytosol)
   Genes: 1181767.3.2065_56.peg

47. atorvastatin-ether-glucuronide -G1 beta-glucuronidase
   atorvastatin-ether-glucuronide -G1 + 2 Water => atorvastatin-acid + 2 D-glucuronate  (cytosol)
   Genes: 1181767.3.2065_56.peg

48. atorvastatin-lactone-ether-glucuronide / G3 beta-glucuronidase
   atorvastatin-lactone-ether-glucuronide / G3 + Water => atorvastatin-lactone + D-glucuronate  (cytosol)
   Genes: 1181767.3.2065_56.peg

49. Bis-(P-Hydroxy-Phenyl)-Pyridyl-2-Methane Glucuronide beta-glucuronidase
   Bis-(P-Hydroxy-Phenyl)-Pyridyl-2-Methane Glucuronide + Water => (Bis-(P-Hydroxyphenyl)-Pyridyl-2-Methane + D-glucuronate + proton  (cytosol)
   Genes: 1181767.3.2065_56.peg

50. BILR M10 beta-glucuronidase
   BILR M10 + Water => BILR 355 + D-glucuronate + proton  (cytosol)
   Genes: 1181767.3.2065_56.peg

51. BILR M12 beta-glucuronidase
   BILR M12 + Water => BILR M7 + D-glucuronate + proton  (cytosol)
   Genes: 1181767.3.2065_56.peg

52. BILR M15 beta-glucuronidase
   BILR M15 + Water => BILR M14 + D-glucuronate + proton  (cytosol)
   Genes: 1181767.3.2065_56.peg

53. BILR M16 beta-glucuronidase
   BILR M16 + Water => BILR 355 + D-glucuronate + proton  (cytosol)
   Genes: 1181767.3.2065_56.peg

54. Bosentan Glucuronide beta-glucuronidase
   Bosentan Glucuronide + Water => Bosentan + D-glucuronate + proton  (cytosol)
   Genes: 1181767.3.2065_56.peg

55. Benzoic Acid Glucuronide beta-glucuronidase
   Benzoic Acid Glucuronide + Water => benzoate + D-glucuronate + proton  (cytosol)
   Genes: 1181767.3.2065_56.peg

56. Chloramphenicol Microbiota nitroreduction, periplasmatic
   Chloramphenicol [periplasm] + proton [cytosol] + Nicotinamide adenine dinucleotide phosphate - reduced [cytosol] <=> Water [cytosol] + Nicotinamide adenine dinucleotide phosphate [cytosol] + Nitrosochloramphenicol [periplasm]

57. S-carboxy ibuprofen beta-glucuronidase
   S-carboxy ibuprofen glucuronide + Water => S-carboxy ibuprofen + D-glucuronate + proton  (cytosol)
   Genes: 1181767.3.2065_56.peg

58. Carbamazepine Glucuronide beta-glucuronidase
   Carbamazepine Glucuronide + Water => Carbamazepine + D-glucuronate  (cytosol)
   Genes: 1181767.3.2065_56.peg

59. Cytochrome Cbb3 oxidase (Ubiquinol), periplasmatic
   4 proton [cytosol] + 0.5 O2 [cytosol] + Ubiquinol-8 [cytosol] => Water [cytosol] + 4 proton [periplasm] + Ubiquinone-8 [cytosol]

60. CD6168 Glucuronide beta-glucuronidase
   CD6168 Glucuronide + Water => CD6168 + D-glucuronate + 2 proton  (cytosol)
   Genes: 1181767.3.2065_56.peg

61. Chloramphenicol 3-Glucuronide beta-glucuronidase
   Chloramphenicol 3-Glucuronide + Water => Chloramphenicol + D-glucuronate  (cytosol)
   Genes: 1181767.3.2065_56.peg

62. Carboxycelecoxib Glucuronide beta-glucuronidase
   Carboxycelecoxib Glucuronide + Water => Carboxycelecoxib + D-glucuronate + proton  (cytosol)
   Genes: 1181767.3.2065_56.peg

63. Celecoxib Glucuronide beta-glucuronidase
   Celecoxib Glucuronide + Water => Celecoxib + D-glucuronate  (cytosol)
   Genes: 1181767.3.2065_56.peg

64. Clopidogrel Acyl-Beta-D-Glucuronide beta-glucuronidase
   Clopidogrel Acyl-Beta-D-Glucuronide + Water => Clopidogrel Carboxylic Acid + D-glucuronate  (cytosol)
   Genes: 1181767.3.2065_56.peg

65. cerivastatin-M1-glucuronide beta-glucuronidase
   cerivastatin-M1-glucuronide + Water => cerivastatin-M1 + D-glucuronate  (cytosol)
   Genes: 1181767.3.2065_56.peg

66. cerivastatin-M23-glucuronide beta-glucuronidase
   cerivastatin-M23-glucuronide + Water => cerivastatin-M23 + D-glucuronate  (cytosol)
   Genes: 1181767.3.2065_56.peg

67. Clonazepam Microbiota nitroreduction, periplasmatic
   Clonazepam [periplasm] + 3 proton [cytosol] + 3 Nicotinamide adenine dinucleotide phosphate - reduced [cytosol] <=> 7-Aminoclonazepam [periplasm] + 2 Water [cytosol] + 3 Nicotinamide adenine dinucleotide phosphate [cytosol]

68. Deaminated Amiodarone Glucuronide (M14) beta-glucuronidase
   Deaminated Amiodarone Glucuronide (M14) + Water => Deaminated Amiodarone (M5) + D-glucuronate  (cytosol)
   Genes: 1181767.3.2065_56.peg

69. Diclofenac Acyl Glucuronide beta-glucuronidase
   Diclofenac Acyl Glucuronide + Water => Diclofenac + D-glucuronate + proton  (cytosol)
   Genes: 1181767.3.2065_56.peg

70. Di-N-Desethylamiodarone Glucuronide Conjugate (DDEA_Glc) beta-glucuronidase
   Di-N-Desethylamiodarone Glucuronide Conjugate (DDEA_Glc) + Water => Di-N-Desethylamiodarone (DDEA) + D-glucuronate  (cytosol)
   Genes: 1181767.3.2065_56.peg

71. Desmethylastemozole Glucuronide beta-glucuronidase
   Desmethylastemozole Glucuronide + Water => Desmethylastemizole + D-glucuronate  (cytosol)
   Genes: 1181767.3.2065_56.peg

72. Digoxin 16-Glucuronide beta-glucuronidase
   Digoxin 16-Glucuronide + Water => Digoxin + D-glucuronate + proton  (cytosol)
   Genes: 1181767.3.2065_56.peg

73. Deleobuvir Glucuronide beta-glucuronidase
   Deleobuvir Glucuronide + Water => Deleobuvir + D-glucuronate + 2 proton  (cytosol)
   Genes: 1181767.3.2065_56.peg

74. Donepezil Metabolite M11 beta-glucuronidase
   Donepezil Metabolite M11 + Water => 6-O-Desmethyldonepezil + D-glucuronate  (cytosol)
   Genes: 1181767.3.2065_56.peg

75. Donepezil Metabolite M12 beta-glucuronidase
   Donepezil Metabolite M12 + Water => 5-O-Desmethyl Donepezil + D-glucuronate  (cytosol)
   Genes: 1181767.3.2065_56.peg

76. Donepezil Metabolite M13 beta-glucuronidase
   Donepezil Metabolite M13 + Water => Donepezil Metabolite M9 + D-glucuronate  (cytosol)
   Genes: 1181767.3.2065_56.peg

77. Donepezil Metabolite M14 beta-glucuronidase
   Donepezil Metabolite M14 + Water => Donepezil Metabolite M9 + D-glucuronate  (cytosol)
   Genes: 1181767.3.2065_56.peg

78. Etravarine Dihydroxylated Glucuronide beta-glucuronidase
   Etravarine Dihydroxylated Glucuronide + Water => Etravarine Dihydroxylated (M4, M5, M6) + D-glucuronate + proton  (cytosol)
   Genes: 1181767.3.2065_56.peg

79. Dihydroxyvoriconazole Glucuronide beta-glucuronidase
   Dihydroxyvoriconazole Glucuronide + Water => Dihydroxyvoriconazole + D-glucuronate + proton  (cytosol)
   Genes: 1181767.3.2065_56.peg

80. Dextrorphan O-Glucuronide beta-glucuronidase
   Dextrorphan O-Glucuronide + Water => Dextrorphan + D-glucuronate + proton  (cytosol)
   Genes: 1181767.3.2065_56.peg

81. Efavirenz Glucuronide beta-glucuronidase
   Efavirenz Glucuronide + Water => Efavirenz + D-glucuronate + proton  (cytosol)
   Genes: 1181767.3.2065_56.peg

82. Eltrombopag Glucuronide (M2) beta-glucuronidase
   Eltrombopag Glucuronide (M2) + Water => Eltrombopag + D-glucuronate + proton  (cytosol)
   Genes: 1181767.3.2065_56.peg

83. Eltrombopag M4 (Glucuronide Conjugate) beta-glucuronidase
   Eltrombopag M4 (Glucuronide Conjugate) + Water => D-glucuronate + proton + Sb_Y (Intermediate Of M4)  (cytosol)
   Genes: 1181767.3.2065_56.peg

84. Estradiol-17-glucuronide beta-glucuronidase
   17beta-estradiol 3-glucosiduronic acid + Water => Estradiol c + D-glucuronate + proton  (cytosol)
   Genes: 1181767.3.2065_56.peg

85. Estriol-16-glucuronide beta-glucuronidase
   16-Glucuronide-estriol + Water => Estriol c + D-glucuronate + proton  (cytosol)
   Genes: 1181767.3.2065_56.peg

86. Estrone-3-glucuronide beta-glucuronidase
   estrone 3-glucosiduronic acid + Water => Estrone cytosol + D-glucuronate + proton  (cytosol)
   Genes: 1181767.3.2065_56.peg

87. Ezetimibe Glucuronide beta-glucuronidase
   Ezetimibe Glucuronide + Water => Ezetimibe + D-glucuronate  (cytosol)
   Genes: 1181767.3.2065_56.peg

88. Cytosine Deaminase (5-Fluorocytosine)
   5-Fluorocytosine + Water + proton => 5-Fluorouracil + Ammonium  (cytosol)
   Genes: 1181767.3.581.peg

89. Cytosine Deaminase (5-Fluorocytosine), periplasmatic
   5-Fluorocytosine + Water + proton => 5-Fluorouracil + Ammonium  (periplasm)

90. fluvstatin-glucuronide beta-glucuronidase
   fluvstatin-glucuronide + Water => fluvastatin + D-glucuronate  (cytosol)
   Genes: 1181767.3.2065_56.peg

91. des-isopropyl-dihydro-fluvastatin-tetranor-glucuronide beta-glucuronidase
   des-isopropyl-dihydro-fluvastatin-tetranor-glucuronide + Water => des-isopropyl-dihydro-fluvastatin-tetranor + D-glucuronate  (cytosol)
   Genes: 1181767.3.2065_56.peg

92. Galantamine Glucuronide beta-glucuronidase
   Galantamine Glucuronide + Water => D-glucuronate + Galantamine  (cytosol)
   Genes: 1181767.3.2065_56.peg

93. Gemfibrozil 1-O-Beta-Glucuronide beta-glucuronidase
   Gemfibrozil 1-O-Beta-Glucuronide + Water => D-glucuronate + Gemfibrozil + proton  (cytosol)
   Genes: 1181767.3.2065_56.peg

94. M3 Glucuronide beta-glucuronidase
   M3 Glucuronide + Water => D-glucuronate + Gemfibrozil M3 (Benzoic Acid Metabolite) + proton  (cytosol)
   Genes: 1181767.3.2065_56.peg

95. M2 Glucuronide beta-glucuronidase
   M2 Glucuronide + Water => D-glucuronate + Gemfibrozil M2 (Benzyl Alcohol Metabolite) + proton  (cytosol)
   Genes: 1181767.3.2065_56.peg

96. M1 Glucuronide beta-glucuronidase
   M1 Glucuronide + Water => D-glucuronate + Gemfibrozil M1 (4-Ring Hydroxylated Metabolite) + proton  (cytosol)
   Genes: 1181767.3.2065_56.peg

97. glucuronide-thiomethyl-acetaminophen conjugate beta-glucuronidase
   glucuronide-thiomethyl-acetaminophen conjugate + Water => D-glucuronate + thiomethyl-conjugate-acetaminophen  (cytosol)
   Genes: 1181767.3.2065_56.peg

98. H+/K+ Gastric/Non-Gastric P-ATPase And ABC ATPase, periplasmatic, EC 3.6.3.10, 3.6.3.12
   ATP [cytosol] + Water [cytosol] + potassium [periplasm] => ADP [cytosol] + proton [periplasm] + potassium [cytosol] + hydrogenphosphate [cytosol]

99. Hesperetin 3 7-Diglucuronide beta-glucuronidase
   Water + Hesperetin 3,7-Diglucuronide => D-glucuronate + Hesperetin 7-O-Glucuronide (Aglycone Of Hesperidin)  (cytosol)
   Genes: 1181767.3.2065_56.peg

100. Hesperetin 7-O-Glucuronide (Aglycone Of Hesperidin) beta-glucuronidase
   Water + Hesperetin 7-O-Glucuronide (Aglycone Of Hesperidin) => D-glucuronate + Hesperetin  (cytosol)
   Genes: 1181767.3.2065_56.peg

101. Hesperetin 3 7-Diglucuronide beta-glucuronidase
   Water + Hesperetin 3,7-Diglucuronide => D-glucuronate + Hesperetin 3-O-Glucuronide (Aglycone Of Hesperidin)  (cytosol)
   Genes: 1181767.3.2065_56.peg

102. Hesperetin 3-O-Glucuronide (Aglycone Of Hesperidin) beta-glucuronidase
   Water + Hesperetin 3-O-Glucuronide (Aglycone Of Hesperidin) => D-glucuronate + Hesperetin  (cytosol)
   Genes: 1181767.3.2065_56.peg

103. Hesperetin 3-O-Glucuronide 7-Sulfate beta-glucuronidase
   Water + Hesperetin 3-O-Glucuronide 7-Sulfate => D-glucuronate + proton + Hesperetin 7-O-Sulfate  (cytosol)
   Genes: 1181767.3.2065_56.peg

104. Hesperetin 7-O-Glucuronide 3-Sulfate beta-glucuronidase
   Water + Hesperetin 7-O-Glucuronide 3-Sulfate => D-glucuronate + proton + Hesperetin 3-O-Sulfate  (cytosol)
   Genes: 1181767.3.2065_56.peg

105. ibuprofen acyl glucuronide beta-glucuronidase
   Water + ibuprofen acyl glucuronide => D-glucuronate + proton + ibuprofen-S  (cytosol)
   Genes: 1181767.3.2065_56.peg

106. Indomethacin Glucuronide beta-glucuronidase
   Water + Indomethacin Glucuronide => D-glucuronate + proton + Indomethacin  (cytosol)
   Genes: 1181767.3.2065_56.peg

107. Indanyl Glucuronide M1 beta-glucuronidase
   Water + Indanyl Glucuronide M1 => D-glucuronate + proton + Indinavir  (cytosol)
   Genes: 1181767.3.2065_56.peg

108. 5-aminosalicylic acid acetylation
   Acetyl-CoA + Isoniazid <=> N-Acetylisoniazid + Coenzyme A  (cytosol)
   Genes: 1181767.3.1883_48.peg

109. Isosorbide 5-Mononitrate 2-Beta-D-Glucuronide beta-glucuronidase
   Water + Isosorbide 5-Mononitrate 2-Beta-D-Glucuronide => D-glucuronate + Isosorbide 5-Mononitrate  (cytosol)
   Genes: 1181767.3.2065_56.peg

110. Ketoprofen Glucuronide beta-glucuronidase
   Water + Ketoprofen Glucuronide => D-glucuronate + proton + Ketoprofen (2-(3-Benzoylphenyl)Propionic Acid)  (cytosol)
   Genes: 1181767.3.2065_56.peg

111. Losartan-N1-glucuronide beta-glucuronidase
   Water + Losartan-N1-glucuronide => D-glucuronate + proton + Losartan  (cytosol)
   Genes: 1181767.3.2065_56.peg

112. Losartan-M4 (glucuronide derivative) beta-glucuronidase
   Water + Losartan-M4 (glucuronide derivative) => D-glucuronate + proton + Losartan-E3174/ losartan-M6  (cytosol)
   Genes: 1181767.3.2065_56.peg

113. Losartan-N2-glucuronide / Losartan-M7 beta-glucuronidase
   Water + Losartan-N2-glucuronide / Losartan-M7 => D-glucuronate + proton + Losartan  (cytosol)
   Genes: 1181767.3.2065_56.peg

114. Midazolam-glucuronide beta-glucuronidase
   Water + Midazolam-Glucuronide => D-glucuronate + proton + Midazolam  (cytosol)
   Genes: 1181767.3.2065_56.peg

115. Midazolam Glucuronide beta-glucuronidase
   Water + Midazolam Glucuronide => D-glucuronate + Midazolam  (cytosol)
   Genes: 1181767.3.2065_56.peg

116. Misonidazole Glucuronide beta-glucuronidase
   Water + Misonidazole Glucuronide => D-glucuronate + Misonidazole  (cytosol)
   Genes: 1181767.3.2065_56.peg

117. Morphine 3-Glucuronide beta-glucuronidase
   Water + Morphine 3-Glucuronide => D-glucuronate + proton + Morphine  (cytosol)
   Genes: 1181767.3.2065_56.peg

118. Morphine 6-Glucuronide beta-glucuronidase
   Water + Morphine 6-Glucuronide => D-glucuronate + proton + Morphine  (cytosol)
   Genes: 1181767.3.2065_56.peg

119. Metronidazole Beta-D-Glucuronide beta-glucuronidase
   Water + Metronidazole Beta-D-Glucuronide => D-glucuronate + Metronidazole  (cytosol)
   Genes: 1181767.3.2065_56.peg

120. Nisoldipine (M5) Glucuronide beta-glucuronidase
   Water + Nisoldipine (M5) Glucuronide => D-glucuronate + proton + Nisoldipine (M5)  (cytosol)
   Genes: 1181767.3.2065_56.peg

121. Norverapamil Glucuronide beta-glucuronidase
   Water + proton + Norverapamil Glucuronide => D-glucuronate + Norverapamil  (cytosol)
   Genes: 1181767.3.2065_56.peg

122. beta-glucuronidase reaction product export Norverapamil, periplasmatic
   Norverapamil [cytosol] => Norverapamil [periplasm]

123. Nitrazepam Microbiota nitroreduction, periplasmatic
   3 proton [periplasm] + 3 Nicotinamide adenine dinucleotide phosphate - reduced [cytosol] + Nitrazepam, Benzalin, Neozepam [periplasm] <=> 7-Amino Nitrozepam [periplasm] + 2 Water [periplasm] + 3 Nicotinamide adenine dinucleotide phosphate [cytosol]

124. N-Hydroxylated Phenacetin Glucuronide beta-glucuronidase
   N-Hydroxylated Phenacetin Glucuronide + Water => N-Hydroxylated Phenacetin + D-glucuronate  (cytosol)
   Genes: 1181767.3.2065_56.peg

125. O-Desmethylepigalantamine Glucuronide beta-glucuronidase
   Water + O-Desmethylepigalantamine Glucuronide => D-glucuronate + O-Desmethylepigalantamine  (cytosol)
   Genes: 1181767.3.2065_56.peg

126. O-Desmethylgalantamine Glucuronide beta-glucuronidase
   Water + O-Desmethylgalantamine Glucuronide => D-glucuronate + O-Desmethylgalantamine  (cytosol)
   Genes: 1181767.3.2065_56.peg

127. Etravarine Monohydroxylated Glucuronide (M7) beta-glucuronidase
   Water + Etravarine Monohydroxylated Glucuronide (M7) => D-glucuronate + proton + Etravarine Monohydroxylated (M1, M2, M3)  (cytosol)
   Genes: 1181767.3.2065_56.peg

128. Phenobarbital O-Glucuronide beta-glucuronidase
   Water + Phenobarbital O-Glucuronide => D-glucuronate + P-Hydroxyphenobarbital  (cytosol)
   Genes: 1181767.3.2065_56.peg

129. 3-(3-Hydroxyphenyl)Propionate Glucuronide beta-glucuronidase
   Water + 3-(3-Hydroxyphenyl)Propionate Glucuronide => D-glucuronate + p-hydroxyphenylpropionic acid  (cytosol)
   Genes: 1181767.3.2065_56.peg

130. Phenacetin Glucuronide beta-glucuronidase
   Water + Phenacetin Glucuronide => N-Hydroxylated Phenacetin + D-glucuronate  (cytosol)
   Genes: 1181767.3.2065_56.peg

131. Probenecid Acyl Beta-D-Glucuronide beta-glucuronidase
   Water + Probenecid Acyl Beta-D-Glucuronide => D-glucuronate + proton + Probenecid  (cytosol)
   Genes: 1181767.3.2065_56.peg

132. Prontosil Glucuronide beta-glucuronidase
   Water + Prontosil Glucuronide => D-glucuronate + Prontosil  (cytosol)
   Genes: 1181767.3.2065_56.peg

133. Propranolol Glucuronide beta-glucuronidase
   Water + Propranolol Glucuronide => D-glucuronate + Propranolol  (cytosol)
   Genes: 1181767.3.2065_56.peg

134. Paroxetine Mii Glucuronide beta-glucuronidase
   Water + Paroxetine Mii Glucuronide => D-glucuronate + proton + Paroxetine Mii  (cytosol)
   Genes: 1181767.3.2065_56.peg

135. Paroxetine Mi Glucuronide beta-glucuronidase
   Water + Paroxetine Mi Glucuronide => D-glucuronate + proton + Paroxetine Mi  (cytosol)
   Genes: 1181767.3.2065_56.peg

136. pitavastatin-glucuronide beta-glucuronidase
   2 Water + pitavastatin-glucuronide => 2 D-glucuronate + 2 proton + pitavastatin  (cytosol)
   Genes: 1181767.3.2065_56.peg

137. pravastatin glucuronide beta-glucuronidase
   Water + pravastatin glucuronide => D-glucuronate + pravastatin  (cytosol)
   Genes: 1181767.3.2065_56.peg

138. Lactam N-Glucuronide Of R406 beta-glucuronidase
   Water + Lactam N-Glucuronide Of R406 => D-glucuronate + proton + R406  (cytosol)
   Genes: 1181767.3.2065_56.peg

139. Glucuronide R529 beta-glucuronidase
   Water + Glucuronide R529 => D-glucuronate + proton + R529  (cytosol)
   Genes: 1181767.3.2065_56.peg

140. Regorafenib-glucuronide beta-glucuronidase
   Water + regorafenib-N-ß-glucuronide => D-glucuronate + proton + Regorafenib  (cytosol)
   Genes: 1181767.3.2065_56.peg

141. Repaglinide Acyl-Beta-D-Glucuronide beta-glucuronidase
   Water + Repaglinide Acyl-Beta-D-Glucuronide => D-glucuronate + proton + Repaglinide  (cytosol)
   Genes: 1181767.3.2065_56.peg

142. SKF 104557 Carbamyl Glucuronide beta-glucuronidase
   Water + SKF 104557 Carbamyl Glucuronide => Carbon dioxide + D-glucuronate + proton + SKF 104557 (N-Despropyl Ropinirole)  (cytosol)
   Genes: 1181767.3.2065_56.peg

143. SKF 96990 Glucuronide beta-glucuronidase
   Water + SKF 96990 Glucuronide => D-glucuronate + SKF 96990  (cytosol)
   Genes: 1181767.3.2065_56.peg

144. SKF 89124 Glucuronide beta-glucuronidase
   Water + SKF 89124 Glucuronide => D-glucuronate + Hydroxy Ropinirole  (cytosol)
   Genes: 1181767.3.2065_56.peg

145. rosuvastatin-glucuronide beta-glucuronidase
   2 Water + rosuvastatin-glucuronide => 2 D-glucuronate + 2 proton + rosuvastatin  (cytosol)
   Genes: 1181767.3.2065_56.peg

146. R-6-Hydroxywarfarin Glucuronate beta-glucuronidase
   R-6-Hydroxywarfarin Glucuronate + Water => R-6-Hydroxywarfarin + D-glucuronate + 2 proton  (cytosol)
   Genes: 1181767.3.2065_56.peg

147. R-7-Hydroxy Warfarin Glucuronate beta-glucuronidase
   R-7-Hydroxy Warfarin Glucuronate + Water => R-7-Hydroxywarfarin + D-glucuronate + 2 proton  (cytosol)
   Genes: 1181767.3.2065_56.peg

148. R-8-Hydroxywarfarin Glucuronate beta-glucuronidase
   R-8-Hydroxywarfarin Glucuronate + Water => R-8-Hydroxywarfarin + D-glucuronate + 2 proton  (cytosol)
   Genes: 1181767.3.2065_56.peg

149. SCH 488128 beta-glucuronidase
   Water + SCH 488128 => Ezetimibe + D-glucuronate  (cytosol)
   Genes: 1181767.3.2065_56.peg

150. SCH 57871 Glucuronide beta-glucuronidase
   Water + SCH 57871 Glucuronide => D-glucuronate + SCH 57871  (cytosol)
   Genes: 1181767.3.2065_56.peg

151. Selenate reductase (2-demethylmenaquinone), periplasmatic
   2-Demethylmenaquinol 8 [cytosol] + selenate [periplasm] => 2-Demethylmenaquinone 8 [cytosol] + Water [periplasm] + selenite [periplasm]

152. Selenate reductase (Menaquinol), periplasmatic
   Menaquinol 8 [cytosol] + selenate [periplasm] => Water [periplasm] + Menaquinone 8 [cytosol] + selenite [periplasm]

153. Nw 1689 Acyl Glucuronide beta-glucuronidase
   Water + Nw 1689 Acyl Glucuronide => D-glucuronate + proton + Nw 1689 (N-Dealkylated Safinamide)  (cytosol)
   Genes: 1181767.3.2065_56.peg

154. Sulfathiazole Glucuronide beta-glucuronidase
   Water + Sulfathiazole Glucuronide => D-glucuronate + Sulfathiazole  (cytosol)
   Genes: 1181767.3.2065_56.peg

155. simvastatin-acyl-glucuronide beta-glucuronidase
   Water + simvastatin-acyl-glucuronide => D-glucuronate + proton + simvastatin dihydroxy acid form  (cytosol)
   Genes: 1181767.3.2065_56.peg

156. 2-Sulfamoylacetylphenol Glucuronide beta-glucuronidase
   Water + 2-Sulfamoylacetylphenol Glucuronide => D-glucuronate + proton + 2-Sulfamoylacetylphenol  (cytosol)
   Genes: 1181767.3.2065_56.peg

157. SN38 glucuronide beta-glucuronidase
   Water + SN38 glucuronide => D-glucuronate + proton + SN-38  (cytosol)
   Genes: 1181767.3.2065_56.peg

158. Sulfinpyrazone Glucuronide beta-glucuronidase
   Water + Sulfinpyrazone Glucuronide => D-glucuronate + Sulfinpyrazone  (cytosol)
   Genes: 1181767.3.2065_56.peg

159. Sulfinpyrazone Sulfone Glucuronide beta-glucuronidase
   Water + Sulfinpyrazone Sulfone Glucuronide => D-glucuronate + Sulfinpyrazone Sulfone  (cytosol)
   Genes: 1181767.3.2065_56.peg

160. Sitagliptin M3 (Ether Glucuronide Conjugate Of A Hydroxylated Derivative) beta-glucuronidase
   Water + Sitagliptin M3 (Ether Glucuronide Conjugate Of A Hydroxylated Derivative) => D-glucuronate + Sitagliptin  (cytosol)
   Genes: 1181767.3.2065_56.peg

161. Sitagliptin M4 (N-Carbomyl Glucuronide Conjugate) beta-glucuronidase
   Water + proton + Sitagliptin M4 (N-Carbomyl Glucuronide Conjugate) => Carbon dioxide + D-glucuronate + Sitagliptin  (cytosol)
   Genes: 1181767.3.2065_56.peg

162. S-4-Hydroxywarfarin Glucuronate beta-glucuronidase
   S-4-Hydroxywarfarin Glucuronate + Water => S-4-Hydroxywarfarin + D-glucuronate + 2 proton  (cytosol)
   Genes: 1181767.3.2065_56.peg

163. S-6-Hydroxywarfarin Glucuronate beta-glucuronidase
   S-6-Hydroxywarfarin Glucuronate + Water => S-6-Hydroxywarfarin + D-glucuronate + 2 proton  (cytosol)
   Genes: 1181767.3.2065_56.peg

164. N-(2-Methyl-3-Chlorophenyl)-Anthranilic Acid beta-glucuronidase
   Water + N-(2-Methyl-3-Chlorophenyl)-Anthranilic Acid => D-glucuronate + proton + Tolfenamic Acid  (cytosol)
   Genes: 1181767.3.2065_56.peg

165. Troglitazone Glucuronide beta-glucuronidase
   Water + Troglitazone Glucuronide => D-glucuronate + Troglitazone  (cytosol)
   Genes: 1181767.3.2065_56.peg

166. NAD(P) transhydrogenase, periplasmatic, EC 1.6.1.1
   2 proton [periplasm] + Nicotinamide adenine dinucleotide - reduced [cytosol] + Nicotinamide adenine dinucleotide phosphate [cytosol] => 2 proton [cytosol] + Nicotinamide adenine dinucleotide [cytosol] + Nicotinamide adenine dinucleotide phosphate - reduced [cytosol]

167. N-(2-Hydroxymethyl-3-Chlorophenyl)-Anthranilic Acid beta-glucuronidase
   Water + N-(2-Hydroxymethyl-3-Chlorophenyl)-Anthranilic Acid => D-glucuronate + proton + Tolfenamic Acid 2  (cytosol)
   Genes: 1181767.3.2065_56.peg

168. N-(2-Hydroxymethyl-3-Chloro-4-Hydroxyphenyl)-Anthranilic Acid beta-glucuronidase
   Water + N-(2-Hydroxymethyl-3-Chloro-4-Hydroxyphenyl)-Anthranilic Acid => D-glucuronate + proton + Tolfenamic Acid 2A  (cytosol)
   Genes: 1181767.3.2065_56.peg

169. N-(2-Formyl-3-Chlorophenyl) Anthranilic Acid beta-glucuronidase
   Water + N-(2-Formyl-3-Chlorophenyl) Anthranilic Acid => D-glucuronate + proton + Tolfenamic Acid 3  (cytosol)
   Genes: 1181767.3.2065_56.peg

170. Tolfenamic Acid M4A beta-glucuronidase
   Water + Tolfenamic Acid M4A => D-glucuronate + proton + Tolfenamic Acid 1A  (cytosol)
   Genes: 1181767.3.2065_56.peg

171. N-(2-Methyl-3- Chloro-4-Hydroxyphenyl)-Anthranilic Acid beta-glucuronidase
   Water + N-(2-Methyl-3- Chloro-4-Hydroxyphenyl)-Anthranilic Acid => D-glucuronate + proton + Tolfenamic Acid 1A  (cytosol)
   Genes: 1181767.3.2065_56.peg

172. Tolfenamic Acid M5A beta-glucuronidase
   Water + Tolfenamic Acid M5A => D-glucuronate + Tolfenamic Acid 1B  (cytosol)
   Genes: 1181767.3.2065_56.peg

173. Tolfenamic Acid M5B beta-glucuronidase
   Water + Tolfenamic Acid M5B => D-glucuronate + N-(2-Methyl-3-Chloro-5-Hydroxyphenyl)-Anthranilic Acid  (cytosol)
   Genes: 1181767.3.2065_56.peg

174. N-(2-Methyl-3-Chloro-5-Hydroxyphenyl)-Anthranilic Acid beta-glucuronidase
   Water + N-(2-Methyl-3-Chloro-5-Hydroxyphenyl)-Anthranilic Acid => D-glucuronate + proton + Tolfenamic Acid 1B  (cytosol)
   Genes: 1181767.3.2065_56.peg

175. N-(2-Carboxy-3-Chlorophenyl)-Anthranilic Acid beta-glucuronidase
   Water + N-(2-Carboxy-3-Chlorophenyl)-Anthranilic Acid => D-glucuronate + proton + Tolfenamic Acid 4  (cytosol)
   Genes: 1181767.3.2065_56.peg

176. N-(2-Methyl-3-Chloro-4-Metoxyphenyl)-Anthranilic Acid beta-glucuronidase
   Water + N-(2-Methyl-3-Chloro-4-Metoxyphenyl)-Anthranilic Acid => D-glucuronate + proton + Tolfenamic Acid 1X  (cytosol)
   Genes: 1181767.3.2065_56.peg

177. Telmisartan Glucuronide beta-glucuronidase
   Water + Telmisartan Glucuronide => D-glucuronate + proton + Telmisartan  (cytosol)
   Genes: 1181767.3.2065_56.peg

178. Tolcapone N-Acetyl Amino Glucuronide beta-glucuronidase
   Water + Tolcapone N-Acetyl Amino Glucuronide => D-glucuronate + Tolcapone N-Acetyl Amino Metabolite  (cytosol)
   Genes: 1181767.3.2065_56.peg

179. Tolcapone Amine Glucuronide beta-glucuronidase
   Water + Tolcapone Amine Glucuronide => D-glucuronate + Tolcapone Amine Derivative  (cytosol)
   Genes: 1181767.3.2065_56.peg

180. Tolcapone 3-Beta-D-Glucuronide beta-glucuronidase
   Water + Tolcapone 3-Beta-D-Glucuronide => D-glucuronate + Tolcapone  (cytosol)
   Genes: 1181767.3.2065_56.peg

181. Tempol 1-O-Glucuronide And 4-O-Glucoside beta-glucuronidase
   Water + Tempol 1-O-Glucuronide And 4-O-Glucoside => D-glucuronate + proton + Tempol 4-O-Glucoside  (cytosol)
   Genes: 1181767.3.2065_56.peg

182. Tempol 4-O-Glucuronide beta-glucuronidase
   Water + Tempol 4-O-Glucuronide => D-glucuronate + proton + Tempol Hydroxylamine  (cytosol)
   Genes: 1181767.3.2065_56.peg

183. thiomethyl-sulphoxide-acetaminophen-glucuronide beta-glucuronidase
   Water + thiomethyl-sulphoxide-acetaminophen-glucuronide => D-glucuronate + thiomethyl-sulphoxide-conjugate-acetaminophen  (cytosol)
   Genes: 1181767.3.2065_56.peg

184. Eltrombopag M3 (Glucuronide Conjugate) beta-glucuronidase
   2 S-Adenosyl-L-homocysteine + Eltrombopag M3 (Glucuronide Conjugate) + 4 proton + 2 Nicotinamide adenine dinucleotide - reduced => 2 S-Adenosyl-L-methionine + D-glucuronate + 2 Nicotinamide adenine dinucleotide + Sb-611855 (Intermediate Of M3)  (cytosol)
   Genes: 1181767.3.2065_56.peg

185. glucuronide-conjugate of 3-methoxy-acetaminophen beta-glucuronidase
   S-Adenosyl-L-methionine + glucuronide-conjugate of 3-methoxy-acetaminophen + Water => 3-methoxy-acetaminophen + S-Adenosyl-L-homocysteine + D-glucuronate + proton  (cytosol)
   Genes: 1181767.3.2065_56.peg

Genes: 1181767.3.2065_56.peg, 1181767.3.2664_36.peg, 1181767.3.1883_48.peg, 1181767.3.581.peg

Subsystem: Drug metabolism